Path2Models BMID000000142698: Chloroalkane and chloroalkene degradation
Organism: Corynebacterium ulcerans 809
2 reactions and 1 gene.
The model assigns no subsystems; reactions are grouped by the KEGG pathway of their KEGG reaction, so a group may be only a fragment of its pathway. Arrows are two-way because the pipeline did not curate directions.

1. trans-3-Chloro-2-propene-1-ol:NAD+ oxidoreductase (MNXR15972_i), EC 1.1.1.1
   H(+) + NADH(2-) + trans-3-Chloroallyl aldehyde <=> 3-chloroprop-2-en-1-ol + NAD(+)  (intracellular)
   Genes: adhP [CULC809_01971]
   KEGG R05233

2. cis-3-chloro-2-propene-1-ol:NAD+ oxidoreductase (MNXR15973_i), EC 1.1.1.1
   H(+) + NADH(2-) + cis-3-Chloroallyl aldehyde <=> cis-3-chloroprop-2-en-1-ol + NAD(+)  (intracellular)
   Genes: adhP [CULC809_01971]
   KEGG R05234